# Triacylglycerol Degradation TG(18:3(9Z,12Z,15Z)/20:0/20:1(11Z)) (SMP0013421, PW014285)

Organism: Arabidopsis thaliana
Category: Metabolic

## Description
In higher plants, the primary seed storage reserve is triacylglycerol rather than carbohydrates. Thus, triacylglycerol degradation is an important pathway from which plants obtain energy for growth. First, triacylglycerol lipase, an enzyme localized to the oil body (storage vacuole) membrane, catalyzes the conversion of a triglyceride into a 1,2-diglyceride. Second, the predicted enzyme diglyceride lipase (coloured orange in the image) is theorized to catalyze the conversion of a 1,2-diglyceride iinto a 2-acylglycerol. Third, a 2-acylglycerol is spontaneously converted into a 1-monoglyceride. Fourth, acylhydrolase catalyzes the conversion of a 1-monoglyceride into glycerol. Fifth, glycerol kinase catalyzes the conversion of glycerol into glycerol 3-phosphate. Sixth, glycerol-3-phosphate dehydrogenase (coloured dark green in the image), localized to the mitochondrial inner membrane, catalyzes the conversion of glycerol 3-phosphate into glycerone phosphate.

## Reactions
1. Water + TG(18:3(9Z,12Z,15Z)/20:0/20:1(11Z)) => DG(18:3(9Z,12Z,15Z)/20:0/0:0) + Hydrogen Ion + 11Z-Eicosenoic acid; catalyst: triacylglycerol lipase (SDP1); EC 3.1.1.3
2. Water + DG(18:3(9Z,12Z,15Z)/20:0/0:0) => MG(0:0/20:0/0:0) + Alpha-Linolenic acid + Hydrogen Ion; catalyst: diglyceride lipase (?); EC 3.1.1.34/3.1.1.79
3. MG(0:0/20:0/0:0) => MG(20:0/0:0/0:0); spontaneous
4. Water + MG(20:0/0:0/0:0) => Glycerol + Arachidic acid + Hydrogen Ion; catalyst: acylhydrolase (DSEL); EC 3.1.1.23
5. Glycerol + Adenosine triphosphate <=> Adenosine diphosphate + Hydrogen Ion + Glycerol 3-phosphate; catalyst: glycerol kinase (NHO1); EC 2.7.1.30
6. Transport: Glycerol 3-phosphate [Cytosol] => Glycerol 3-phosphate [Mitochondrial Inner Membrane]; transporter: glycerol 3-phosphate transporter (?)
7. Glycerol 3-phosphate + an electron-transfer quinone => Glycerone phosphate + electron-transfer quinol; catalyst: glycerol-3-phosphate dehydrogenase (SDP6); EC 1.1.5.3

## Linked pathways
diacylglycerol and triacylglycerol biosynthesis via TG(18:3(9Z,12Z,15Z)/20:0/20:1(11Z))

## Proteins
glycerol kinase (NHO1, Q9M8L4); acylhydrolase (DSEL, O49523); glycerol 3-phosphate transporter (?, Z0Z000); glycerol-3-phosphate dehydrogenase (SDP6, Q9SS48); diglyceride lipase (?, Z0Z000); triacylglycerol lipase (SDP1, Q9LZA6)

## Metabolites
11Z-Eicosenoic acid; Adenosine diphosphate; Adenosine triphosphate; Alpha-Linolenic acid; Arachidic acid; DG(18:3(9Z,12Z,15Z)/20:0/0:0); Glycerol; Glycerol 3-phosphate; Glycerone phosphate; Hydrogen Ion; MG(0:0/20:0/0:0); MG(20:0/0:0/0:0); TG(18:3(9Z,12Z,15Z)/20:0/20:1(11Z)); Water; an electron-transfer quinone; electron-transfer quinol

## References
PMID 22303259, PMID 21477884, PMID 14756771, PMID 12586344